# Efferocytosis - Shewanella sp. WE21
KEGG pathway shew04148
Organism: Shewanella sp. WE21 (Prokaryotes > Bacteria > other Gammaproteobacteria > Shewanella)
Genes are placed on KEGG's reference pathway by orthology. The organism may not use every step.
Class: Cellular Processes > Transport and catabolism

Genes:
* speF (CKQ84_06015): ornithine decarboxylase SpeF [K01581; EC 4.1.1.17]
* CKQ84_10760: ornithine decarboxylase [K01581; EC 4.1.1.17]
* petA (CKQ84_04510): ubiquinol-cytochrome c reductase iron-sulfur subunit [K00411; EC 7.1.1.8]
